# Carbapenem biosynthesis - Yersinia pestis A1122
KEGG pathway ypt00332
Organism: Yersinia pestis A1122 (Prokaryotes > Bacteria > Enterobacteria > Yersinia)
The steps and any description are KEGG's general ones. This genome's genes are matched to them by orthology.
Class: Metabolism > Biosynthesis of other secondary metabolites

[Reactions]
L-Glutamate => L-Glutamyl 5-phosphate. ATP + L-Glutamate <=> ADP + L-Glutamyl 5-phosphate (R00239, EC 2.7.2.11). Catalysed by glutamate 5-kinase: A1122_09870.
L-Glutamyl 5-phosphate => L-Glutamate 5-semialdehyde. L-Glutamate 5-semialdehyde + Orthophosphate + NADP+ <=> L-Glutamyl 5-phosphate + NADPH + H+ (R03313, EC 1.2.1.41). Catalysed by glutamate-5-semialdehyde dehydrogenase: proA (A1122_09875).
